One subsystem of AGORA2 Bacteroides faecis MAJ27, a genome-scale metabolic model of Bacteroides faecis MAJ27, version 2.01: 4 reactions and 8 genes.

- H+ + Oxaloacetate => CO2 + Pyruvate in the cytosol. Oxaloacetate Decarboxylase (EC 1.1.1.38, 1.1.1.40, 4.1.1.-, 4.1.1.3), encoded by g.23927.CDS.4237 or g.23927.CDS.4321 or (g.23927.CDS.3969 or g.23927.CDS.4454 or g.23927.CDS.1626).
- ATP + D-glycerate => 3-Phospho-D-glycerate + ADP + H+ in the cytosol. ATP:(R)-Glycerate 3-Phosphotransferase Ec:2.7.1.31, encoded by g.23927.CDS.3317 or g.23927.CDS.1924.
- Isocitrate + NADP+ <=> oxalatosuccinate(3-) + H+ + NADPH in the cytosol. Isocitrate:NADP+ Oxidoreductase (Decarboxylating) Ec:1.1.1.42, encoded by g.23927.CDS.4358.
- oxalatosuccinate(3-) + H+ => 2-Oxoglutarate + CO2 in the cytosol. Oxalosuccinate:NADP+ Oxidoreductase (Decarboxylating) Ec:1.1.1.42, encoded by g.23927.CDS.4358.

Subsystem: Unassigned